Os_PlantSeed_SEED_model (rtsantos3/RiceMM): C4 photosynthetic carbon assimilation cycle, NAD-ME type
Organism: Oryza sativa Japonica Group
4 reactions.
The model file names no subsystems; reactions are grouped by the subsystem or pathway that their identifiers have in BiGG, VMH, KEGG or MetaCyc, so a group may be only a fragment of its pathway.

1. ALAtex (rxn08104_d0)
   L-Alanine [cytosol] <-> L-Alanine [stroma]
   Genes: unknown gene

2. ASPtex (rxn08170_d0)
   L-Aspartate [cytosol] <-> L-Aspartate [stroma]
   Genes: unknown gene

3. ASPtex (rxn08170_m0)
   L-Aspartate [cytosol] <-> L-Aspartate [matrix]
   Genes: unknown gene

4. ASPtex (rxn08170_x0)
   L-Aspartate [cytosol] <-> L-Aspartate [peroxisome]
   Genes: unknown gene